# Riboflavin metabolism - Campylobacter fetus subsp. testudinum 03-427
KEGG pathway camp00740
Organism: Campylobacter fetus subsp. testudinum 03-427 (Prokaryotes > Bacteria > Campylobacterota > Campylobacter)
The steps and any description are KEGG's general ones. This genome's genes are matched to them by orthology.
Class: Metabolism > Metabolism of cofactors and vitamins

## Riboflavin biosynthesis, plants and bacteria, GTP => riboflavin/FMN/FAD (module M00125, partly present)
1. GTP => 2,5-Diamino-6-(5-phospho-D-ribosylamino)pyrimidin-4(3H)-one. GTP + 4 H2O <=> Formate + 2,5-Diamino-6-(5-phospho-D-ribosylamino)pyrimidin-4(3H)-one + 2 Orthophosphate (R00425, EC 3.5.4.25). Catalysed by GTP cyclohydrolase II: ribA (CFT03427_1534); 3,4-dihydroxy 2-butanone 4-phosphate synthase / GTP cyclohydrolase II: ribAB (CFT03427_0979).
2. 2,5-Diamino-6-(5-phospho-D-ribosylamino)pyrimidin-4(3H)-one => 5-Amino-6-(5'-phosphoribosylamino)uracil. 2,5-Diamino-6-(5-phospho-D-ribosylamino)pyrimidin-4(3H)-one + H2O <=> 5-Amino-6-(5'-phosphoribosylamino)uracil + Ammonia (R03459, EC 3.5.4.26). Catalysed by diaminohydroxyphosphoribosylaminopyrimidine deaminase / 5-amino-6-(5-phosphoribosylamino)uracil reductase: ribD (CFT03427_1449).
3. 5-Amino-6-(5'-phosphoribosylamino)uracil => 5-Amino-6-(5'-phospho-D-ribitylamino)uracil. 5-Amino-6-(5'-phospho-D-ribitylamino)uracil + NADP+ <=> 5-Amino-6-(5'-phosphoribosylamino)uracil + NADPH + H+ (R03458, EC 1.1.1.193). Catalysed by diaminohydroxyphosphoribosylaminopyrimidine deaminase / 5-amino-6-(5-phosphoribosylamino)uracil reductase: ribD.
4. 5-Amino-6-(5'-phospho-D-ribitylamino)uracil => 5-Amino-6-(1-D-ribitylamino)uracil. Reaction R07280. No gene is listed for this step.
5. New starting compound: D-Ribulose 5-phosphate => L-3,4-Dihydroxybutan-2-one 4-phosphate. D-Ribulose 5-phosphate <=> L-3,4-Dihydroxybutan-2-one 4-phosphate + Formate (R07281, EC 4.1.99.12). Catalysed by 3,4-dihydroxy 2-butanone 4-phosphate synthase / GTP cyclohydrolase II: ribAB.
6. 5-Amino-6-(1-D-ribitylamino)uracil + L-3,4-Dihydroxybutan-2-one 4-phosphate => 6,7-Dimethyl-8-(D-ribityl)lumazine. 5-Amino-6-(1-D-ribitylamino)uracil + L-3,4-Dihydroxybutan-2-one 4-phosphate <=> 6,7-Dimethyl-8-(D-ribityl)lumazine + 2 H2O + Orthophosphate (R04457, EC 2.5.1.78). Catalysed by 6,7-dimethyl-8-ribityllumazine synthase: ribH (CFT03427_1299).
7. 6,7-Dimethyl-8-(D-ribityl)lumazine => Riboflavin. 2 6,7-Dimethyl-8-(D-ribityl)lumazine <=> Riboflavin + 5-Amino-6-(1-D-ribitylamino)uracil (R00066, EC 2.5.1.9). Catalysed by riboflavin synthase: ribE (CFT03427_1409).
8. Riboflavin => FMN. ATP + Riboflavin <=> ADP + FMN (R00549, EC 2.7.1.26). Catalysed by riboflavin kinase / FMN adenylyltransferase: ribF (CFT03427_1087).
9. FMN => FAD. ATP + FMN <=> Diphosphate + FAD (R00161, EC 2.7.7.2). Catalysed by riboflavin kinase / FMN adenylyltransferase: ribF.

## Further reactions
  Dimethylallyl phosphate + Reduced FMN => Prenylated FMNH2. Dimethylallyl phosphate + Reduced FMN <=> Prenylated FMNH2 + Orthophosphate (R11225, EC 2.5.1.129). Catalysed by flavin prenyltransferase: ubiX (CFT03427_1614).
